One subsystem of AGORA2 Akkermansia muciniphila ATCC BAA 835, a genome-scale metabolic model of Akkermansia muciniphila ATCC BAA 835, version 2.01: 111 reactions and 12 genes.

- S-Adenosyl-L-homocysteine + H2O -> Adenine + S-Ribosyl-L-homocysteine in the cytosol. S-adenosylhomocysteine nucleosidase (EC 3.2.2.9), no gene assigned.
- 14-methyl-hexa-decanoyl-ACP + CoA <-> acyl carrier protein + fa12coa,Anteiso-C17:0 CoA Anteisoheptadecanoyl-CoA in the cytosol. 14-methyl-hexa-decanoyl-ACP[acyl-carrier-protein] transferase (EC 2.3.1.180), encoded by 349741.23.peg.1783.
- 2-methylbutanoyl-CoA(4-) + acyl carrier protein <-> 2-methylbutanoyl-ACP,2-methylbutyryl-ACP + CoA in the cytosol. 2-methylbutanoyl-CoA[acyl-carrier-protein] transferase (EC 2.3.1.180), encoded by 349741.23.peg.1783.
- 12-methyl-tetra-decanoyl-ACP + CoA <-> acyl carrier protein + fa4coa,Anteiso-C15:0 CoA Anteisopentadecanoyl-CoA in the cytosol. 12-methyl-tetra-decanoyl-ACP[acyl-carrier-protein] transferase (EC 2.3.1.180), encoded by 349741.23.peg.1783.
- acyl carrier protein + isobutyryl-CoA(4-) <-> 2-methylpropionyl-ACP,isobutyryl-ACP + CoA in the cytosol. 2-methylpropionyl-CoA[acyl-carrier-protein] transferase (EC 2.3.1.180), encoded by 349741.23.peg.1783.
- 14-methyl-pentadecanoyl-ACP + CoA <-> acyl carrier protein + fa6coa,Iso-C16:0 CoA Isohexadecanoyl-CoA in the cytosol. 14-methyl-pentadecanoyl-ACP[acyl-carrier-protein] transferase (EC 2.3.1.180), encoded by 349741.23.peg.1783.
- 15-methyl-hexa-decanoyl-ACP + CoA <-> acyl carrier protein + fa11coa, Iso-C17:0 CoA Isoheptadecanoyl-CoA in the cytosol. 15-methyl-hexa-decanoyl-ACP[acyl-carrier-protein] transferase (EC 2.3.1.180), encoded by 349741.23.peg.1783.
- 13-methyl-tetra-decanoyl-ACP + CoA <-> acyl carrier protein + fa3coa,Iso-C15:0 CoA Isopentadecanoyl-CoA in the cytosol. 13-methyl-tetra-decanoyl-ACP[acyl-carrier-protein] transferase (EC 2.3.1.180), encoded by 349741.23.peg.1783.
- 12-methyl-tridecanoyl-ACP + CoA <-> acyl carrier protein + fa1coa,Iso-C14:0 CoA Isotetradecanoyl-CoA in the cytosol. 12-methyl-tridecanoyl-ACP[acyl-carrier-protein] transferase (EC 2.3.1.180), encoded by 349741.23.peg.1783.
- acyl carrier protein + Isovaleryl-CoA <-> 3-methylbutanoyl-ACP,isovaleryl-ACP + CoA in the cytosol. 3-methylbutanoyl-CoA[acyl-carrier-protein] transferase (EC 2.3.1.180), encoded by 349741.23.peg.1783.
- CoA + Palmitoyl-ACP (n-C16:0ACP) <-> acyl carrier protein + Palmitoyl-CoA (n-C16:0CoA) in the cytosol. hexadecanoyl-ACP[acyl-carrier-protein] transferase (EC 2.3.1.180), encoded by 349741.23.peg.1783.
- CoA + Octadecanoyl-ACP (n-C18:0ACP) <-> acyl carrier protein + Stearoyl-CoA (n-C18:0CoA) in the cytosol. stearyl-ACP[acyl-carrier-protein] transferase (EC 2.3.1.180), encoded by 349741.23.peg.1783.
- CoA + Myristoyl-ACP (n-C14:0ACP) <-> acyl carrier protein + Tetradecanoyl-CoA (n-C14:0CoA) in the cytosol. tetradecanoyl-ACP[acyl-carrier-protein] transferase (EC 2.3.1.180), encoded by 349741.23.peg.1783.
- 1-tetradecanoyl-sn-glycerol 3-phosphate + Tetradecanoyl-CoA (n-C14:0CoA) -> CoA + 1,2-ditetradecanoyl-sn-glycerol 3-phosphate in the cytosol. myristoyl-1-acylglycerol-3-phosphate O-acyltransferase (EC 2.3.1.51), encoded by 349741.23.peg.694.
- CTP + H+ + 1,2-ditetradecanoyl-sn-glycerol 3-phosphate -> CDP-1,2-ditetradecanoylglycerol + Diphosphate in the cytosol. CDP-diacylglycerol synthetase (n-C14:0) (EC 2.7.7.41), encoded by 349741.23.peg.1936.
- CDP-1,2-ditetradecanoylglycerol + Glycerol 3-phosphate -> CMP + H+ + Phosphatidylglycerophosphate (ditetradecanoyl, n-C14:0) in the cytosol. Phosphatidylglycerol synthase (n-C14:0) (EC 2.7.8.5), encoded by 349741.23.peg.16.
- CDP-1,2-ditetradecanoylglycerol + L-serine -> CMP + H+ + phosphatidylserine (ditetradecanoyl, n-C14:0) in the cytosol. Phosphatidylserine syntase (n-C14:0) (EC 2.7.8.8), encoded by 349741.23.peg.1622.
- H+ + phosphatidylserine (ditetradecanoyl, n-C14:0) -> CO2 + phosphatidylethanolamine (ditetradecanoyl, n-C14:0) in the cytosol. Phosphatidylserine decarboxylase (n-C14:0) (EC 4.1.1.65), encoded by 349741.23.peg.1958.
- 1-octadecanoyl-sn-glycerol 3-phosphate + Stearoyl-CoA (n-C18:0CoA) -> CoA + 1,2-dioctadecanoyl-sn-glycerol 3-phosphate in the cytosol. stearoyl-1-acylglycerol-3-phosphate O-acyltransferase (EC 2.3.1.51), encoded by 349741.23.peg.694.
- CTP + H+ + 1,2-dioctadecanoyl-sn-glycerol 3-phosphate -> CDP-1,2-dioctadecanoylglycerol + Diphosphate in the cytosol. CDP-diacylglycerol synthetase (n-C18:0) (EC 2.7.7.41), encoded by 349741.23.peg.1936.
- CDP-1,2-dioctadecanoylglycerol + Glycerol 3-phosphate -> CMP + H+ + Phosphatidylglycerophosphate (dioctadecanoyl, n-C18:0) in the cytosol. Phosphatidylglycerol synthase (n-C18:0) (EC 2.7.8.5), encoded by 349741.23.peg.16.
- H2O + Phosphatidylglycerophosphate (dioctadecanoyl, n-C18:0) -> Phosphatidylglycerol (dioctadecanoyl, n-C18:0) + phosphate in the cytosol. phosphatidylglycerol phosphate phosphatase (n-C18:0) (EC 3.1.3.27), no gene assigned.
- 2 Phosphatidylglycerol (dioctadecanoyl, n-C18:0) <-> cardiolipin (tetraoctadecanoyl, n-C18:0) + Glycerol in the cytosol. stearoyl-cardiolipin synthase (EC 2.7.8.-), encoded by 349741.23.peg.2408.
- 2 Phosphatidylglycerol (ditetradecanoyl, n-C14:0) <-> cardiolipin (tetratetradecanoyl, n-C14:0) + Glycerol in the cytosol. myristoyl-cardiolipin synthase (EC 2.7.8.-), encoded by 349741.23.peg.2408.
- 2 Phosphatidylglycerol (dihexadecanoyl, n-C16:0) <-> cardiolipin (tetrahexadecanoyl, n-C16:0) + Glycerol in the cytosol. palmitoyl-cardiolipin synthase (EC 2.7.8.-), encoded by 349741.23.peg.2408.
- 2 Phosphatidylglycerol (12-methyl-tetradecanoyl, anteiso-C15) <-> cardiolipin (12-methyl-tetradecanoyl, anteiso-C15) + Glycerol in the cytosol. anteisopentadecanoyl-cardiolipin synthase (EC 2.7.8.-), encoded by 349741.23.peg.2408.
- 2 Phosphatidylglycerol (14-methyl-hexadecanoyl, anteiso-C17) <-> cardiolipin (14-methyl-hexadecanoyl, anteiso-C17) + Glycerol in the cytosol. anteisoheptadecanoyl-cardiolipin synthase (EC 2.7.8.-), encoded by 349741.23.peg.2408.
- 2 Phosphatidylglycerol (12-methyltridecanoyl, iso-C14) <-> cardiolipin (12-methyl-tridecanoyl, iso-C14) + Glycerol in the cytosol. isotetradecanoyl-cardiolipin synthase (EC 2.7.8.-), encoded by 349741.23.peg.2408.
- 2 Phosphatidylglycerol (13-methyltetradecanoyl, iso-C15) <-> cardiolipin (13-methyl-tetradecanoyl, iso-C15) + Glycerol in the cytosol. isopentadecanoyl-cardiolipin synthase (EC 2.7.8.-), encoded by 349741.23.peg.2408.
- 2 Phosphatidylglycerol (14-methylpentadecanoyl, iso-C16) <-> cardiolipin (14-methyl-pentadecanoyl, iso-C16) + Glycerol in the cytosol. isohexadecanoyl-cardiolipin synthase (EC 2.7.8.-), encoded by 349741.23.peg.2408.
- 2 Phosphatidylglycerol (15-methyl-hexadecanoyl, iso-C17) <-> cardiolipin (15-methyl-hexadecanoyl, iso-C17) + Glycerol in the cytosol. isoheptadecanoyl-cardiolipin synthase (EC 2.7.8.-), encoded by 349741.23.peg.2408.
- CDP-1,2-dioctadecanoylglycerol + L-serine -> CMP + H+ + phosphatidylserine (dioctadecanoyl, n-C18:0) in the cytosol. Phosphatidylserine syntase (n-C18:0) (EC 2.7.8.8), encoded by 349741.23.peg.1622.
- H+ + phosphatidylserine (dioctadecanoyl, n-C18:0) -> CO2 + phosphatidylethanolamine (dioctadecanoyl, n-C18:0) in the cytosol. Phosphatidylserine decarboxylase (n-C18:0) (EC 4.1.1.65), encoded by 349741.23.peg.1958.
- 1-hexadecanoyl-sn-glycerol 3-phosphate + Palmitoyl-CoA (n-C16:0CoA) -> CoA + 1,2-dihexadecanoyl-sn-glycerol 3-phosphate in the cytosol. palmitoyl-1-acylglycerol-3-phosphate O-acyltransferase (EC 2.3.1.51), encoded by 349741.23.peg.694.
- CTP + H+ + 1,2-dihexadecanoyl-sn-glycerol 3-phosphate -> CDP-1,2-dihexadecanoylglycerol + Diphosphate in the cytosol. CDP-diacylglycerol synthetase (n-C16:0) (EC 2.7.7.41), encoded by 349741.23.peg.1936.
- CDP-1,2-dihexadecanoylglycerol + Glycerol 3-phosphate -> CMP + H+ + Phosphatidylglycerophosphate (dihexadecanoyl, n-C16:0) in the cytosol. Phosphatidylglycerol synthase (n-C16:0) (EC 2.7.8.5), encoded by 349741.23.peg.16.
- CDP-1,2-dihexadecanoylglycerol + L-serine -> CMP + H+ + phosphatidylserine (dihexadecanoyl, n-C16:0) in the cytosol. Phosphatidylserine syntase (n-C16:0) (EC 2.7.8.8), encoded by 349741.23.peg.1622.
- H+ + phosphatidylserine (dihexadecanoyl, n-C16:0) -> CO2 + phosphatidylethanolamine (dihexadecanoyl, n-C16:0) in the cytosol. Phosphatidylserine decarboxylase (n-C16:0) (EC 4.1.1.65), encoded by 349741.23.peg.1958.
- 1-isotetradecanoyl-sn-glycerol 3-phosphate (12-methyl-tridecanoyl, iso-C14) + fa1coa,Iso-C14:0 CoA Isotetradecanoyl-CoA -> CoA + H+ + 1,2-diisotetradecanoyl-sn-glycerol 3-phosphate (12-methyl-tridecanoyl, iso-C14) in the cytosol. isotetradecanoyl-1-acylglycerol-3-phosphate O-acyltransferase (EC 2.3.1.51), encoded by 349741.23.peg.694.
- CTP + H+ + 1,2-diisotetradecanoyl-sn-glycerol 3-phosphate (12-methyl-tridecanoyl, iso-C14) -> CDP-1,2-diisotetradecanoylglycerol (12-methyl-tridecanoyl, iso-C14) + Diphosphate in the cytosol. isotetradecanoyl-phosphatidate cytidylyltransferase (EC 2.7.7.41), encoded by 349741.23.peg.1936.
- CDP-1,2-diisotetradecanoylglycerol (12-methyl-tridecanoyl, iso-C14) + Glycerol 3-phosphate -> CMP + H+ + Phosphatidylglycerophosphate (12-methyltridecanoyl, iso-C14) in the cytosol. isotetradecanoyl-CDPdiacylglycerolsn-glycerol-3-phosphate 3-phosphatidyltransferase (EC 2.7.8.5), encoded by 349741.23.peg.16.
- CDP-1,2-diisotetradecanoylglycerol (12-methyl-tridecanoyl, iso-C14) + L-serine -> CMP + H+ + Phosphatidylserine (12-methyl-tridecanoyl, iso-C14) in the cytosol. isotetradecanoyl-CDPdiacylglycerol-serine O-phosphatidyltransferase (EC 2.7.8.8), encoded by 349741.23.peg.1622.
- H+ + Phosphatidylserine (12-methyl-tridecanoyl, iso-C14) -> CO2 + Phosphatidylethanolamine (12-methyl-tridecanoyl, iso-C14) in the cytosol. isotetradecanoyl-phosphatidylserine decarboxylase (EC 4.1.1.65), encoded by 349741.23.peg.1958.
- Glycerol 3-phosphate + H+ + fa1coa,Iso-C14:0 CoA Isotetradecanoyl-CoA -> 1-isotetradecanoyl-sn-glycerol 3-phosphate (12-methyl-tridecanoyl, iso-C14) + CoA in the cytosol. isotetradecanoyl-glycerol-3-phosphate O-acyltransferase (EC 2.3.1.15), encoded by 349741.23.peg.939 and 349741.23.peg.315.
- 1-isopentadecanoyl-sn-glycerol 3-phosphate (13-methyl-tetradecanoyl, iso-C15) + fa3coa,Iso-C15:0 CoA Isopentadecanoyl-CoA -> CoA + H+ + 1,2-diisopentadecanoyl-sn-glycerol 3-phosphate (13-methyl-tetradecanoyl, iso-C15) in the cytosol. isopentadecanoyl-1-acylglycerol-3-phosphate O-acyltransferase (EC 2.3.1.51), encoded by 349741.23.peg.694.
- CTP + H+ + 1,2-diisopentadecanoyl-sn-glycerol 3-phosphate (13-methyl-tetradecanoyl, iso-C15) -> CDP-1,2-diisopentadecanoylglycerol (13-methyl-tetradecanoyl, iso-C15) + Diphosphate in the cytosol. isopentadecanoyl-phosphatidate cytidylyltransferase (EC 2.7.7.41), encoded by 349741.23.peg.1936.
- CDP-1,2-diisopentadecanoylglycerol (13-methyl-tetradecanoyl, iso-C15) + Glycerol 3-phosphate -> CMP + H+ + Phosphatidylglycerophosphate (13-methyltetradecanoyl, iso-C15) in the cytosol. isopentadecanoyl-CDPdiacylglycerolsn-glycerol-3-phosphate 3-phosphatidyltransferase (EC 2.7.8.5), encoded by 349741.23.peg.16.
- CDP-1,2-diisopentadecanoylglycerol (13-methyl-tetradecanoyl, iso-C15) + L-serine -> CMP + H+ + Phosphatidylserine (13-methyl-tetradecanoyl, iso-C15) in the cytosol. isopentadecanoyl-CDPdiacylglycerol-serine O-phosphatidyltransferase (EC 2.7.8.8), encoded by 349741.23.peg.1622.
- H+ + Phosphatidylserine (13-methyl-tetradecanoyl, iso-C15) -> CO2 + Phosphatidylethanolamine (13-methyl-tetradecanoyl, iso-C15) in the cytosol. isopentadecanoyl-phosphatidylserine decarboxylase (EC 4.1.1.65), encoded by 349741.23.peg.1958.
- Glycerol 3-phosphate + H+ + fa3coa,Iso-C15:0 CoA Isopentadecanoyl-CoA -> 1-isopentadecanoyl-sn-glycerol 3-phosphate (13-methyl-tetradecanoyl, iso-C15) + CoA in the cytosol. isopentadecanoyl-glycerol-3-phosphate O-acyltransferase (EC 2.3.1.15), encoded by 349741.23.peg.939 and 349741.23.peg.315.
- 1-isoheptadecanoyl-sn-glycerol 3-phosphate (15-methyl-hexadecanoyl, iso-C17) + fa11coa, Iso-C17:0 CoA Isoheptadecanoyl-CoA -> CoA + 1,2-diisoheptadecanoyl-sn-glycerol 3-phosphate (15-methyl-hexadecanoyl, iso-C17) in the cytosol. isoheptadecanoyl-1-acylglycerol-3-phosphate O-acyltransferase (EC 2.3.1.51), encoded by 349741.23.peg.694.
- CTP + H+ + 1,2-diisoheptadecanoyl-sn-glycerol 3-phosphate (15-methyl-hexadecanoyl, iso-C17) -> CDP-1,2-diisoheptadecanoylglycerol (15-methyl-hexadecanoyl, iso-C17) + Diphosphate in the cytosol. isoheptadecanoyl-phosphatidate cytidylyltransferase (EC 2.7.7.41), encoded by 349741.23.peg.1936.
- CDP-1,2-diisoheptadecanoylglycerol (15-methyl-hexadecanoyl, iso-C17) + Glycerol 3-phosphate -> CMP + H+ + Phosphatidylglycerophosphate (15-methyl-hexadecanoyl, iso-C17) in the cytosol. isoheptadecanoyl-CDPdiacylglycerolsn-glycerol-3-phosphate 3-phosphatidyltransferase (EC 2.7.8.5), encoded by 349741.23.peg.16.
- H2O + Phosphatidylglycerophosphate (15-methyl-hexadecanoyl, iso-C17) -> Phosphatidylglycerol (15-methyl-hexadecanoyl, iso-C17) + phosphate in the cytosol. isoheptadecanoyl-Phosphatidylglycerophosphate phosphohydrolase (EC 3.1.3.27), no gene assigned.
- CDP-1,2-diisoheptadecanoylglycerol (15-methyl-hexadecanoyl, iso-C17) + L-serine -> CMP + H+ + Phosphatidylserine (15-methyl-hexadecanoyl, iso-C17) in the cytosol. isoheptadecanoyl-CDPdiacylglycerol-serine O-phosphatidyltransferase (EC 2.7.8.8), encoded by 349741.23.peg.1622.
- H+ + Phosphatidylserine (15-methyl-hexadecanoyl, iso-C17) -> CO2 + Phosphatidylethanolamine (15-methyl-hexadecanoyl, iso-C17) in the cytosol. isoheptadecanoyl-phosphatidylserine decarboxylase (EC 4.1.1.65), encoded by 349741.23.peg.1958.
- Glycerol 3-phosphate + fa11coa, Iso-C17:0 CoA Isoheptadecanoyl-CoA -> 1-isoheptadecanoyl-sn-glycerol 3-phosphate (15-methyl-hexadecanoyl, iso-C17) + CoA in the cytosol. isoheptadecanoyl-glycerol-3-phosphate O-acyltransferase (EC 2.3.1.15), encoded by 349741.23.peg.939 and 349741.23.peg.315.
- 1-isohexadecanoyl-sn-glycerol 3-phosphate (14-methyl-pentadecanoyl, iso-C16) + fa6coa,Iso-C16:0 CoA Isohexadecanoyl-CoA -> CoA + H+ + 1,2-diisohexadecanoyl-sn-glycerol 3-phosphate (14-methyl-pentadecanoyl, iso-C16) in the cytosol. isohexadecanoyl-1-acylglycerol-3-phosphate O-acyltransferase (EC 2.3.1.51), encoded by 349741.23.peg.694.
- CTP + H+ + 1,2-diisohexadecanoyl-sn-glycerol 3-phosphate (14-methyl-pentadecanoyl, iso-C16) -> CDP-1,2-diisohexadecanoylglycerol (14-methyl-pentadecanoyl, iso-C16) + Diphosphate in the cytosol. isohexadecanoyl-phosphatidate cytidylyltransferase (EC 2.7.7.41), encoded by 349741.23.peg.1936.
- CDP-1,2-diisohexadecanoylglycerol (14-methyl-pentadecanoyl, iso-C16) + Glycerol 3-phosphate -> CMP + H+ + Phosphatidylglycerophosphate (14-methylpentadecanoyl, iso-C16) in the cytosol. isohexadecanoyl-CDPdiacylglycerolsn-glycerol-3-phosphate 3-phosphatidyltransferase (EC 2.7.8.5), encoded by 349741.23.peg.16.
- CDP-1,2-diisohexadecanoylglycerol (14-methyl-pentadecanoyl, iso-C16) + L-serine -> CMP + H+ + Phosphatidylserine (14-methyl-pentadecanoyl, iso-C16) in the cytosol. isohexadecanoyl-CDPdiacylglycerol-serine O-phosphatidyltransferase (EC 2.7.8.8), encoded by 349741.23.peg.1622.
- H+ + Phosphatidylserine (14-methyl-pentadecanoyl, iso-C16) -> CO2 + Phosphatidylethanolamine (14-methyl-pentadecanoyl, iso-C16) in the cytosol. isohexadecanoyl-phosphatidylserine decarboxylase (EC 4.1.1.65), encoded by 349741.23.peg.1958.
- Glycerol 3-phosphate + H+ + fa6coa,Iso-C16:0 CoA Isohexadecanoyl-CoA -> 1-isohexadecanoyl-sn-glycerol 3-phosphate (14-methyl-pentadecanoyl, iso-C16) + CoA in the cytosol. isohexadecanoyl-glycerol-3-phosphate O-acyltransferase (EC 2.3.1.15), encoded by 349741.23.peg.939 and 349741.23.peg.315.
- 1-anteisopentadecanoyl-sn-glycerol 3-phosphate (12-methyl-tetradecanoyl, anteiso-C15) + fa4coa,Anteiso-C15:0 CoA Anteisopentadecanoyl-CoA -> CoA + H+ + 1,2-dianteisopentadecanoyl-sn-glycerol 3-phosphate (12-methyl-tetradecanoyl, anteiso-C15) in the cytosol. anteisopentadecanoyl-1-acylglycerol-3-phosphate O-acyltransferase (EC 2.3.1.51), encoded by 349741.23.peg.694.
- CTP + H+ + 1,2-dianteisopentadecanoyl-sn-glycerol 3-phosphate (12-methyl-tetradecanoyl, anteiso-C15) -> CDP-1,2-dianteisopentadecanoylglycerol (12-methyl-tetradecanoyl, anteiso-C15) + Diphosphate in the cytosol. anteisopentadecanoyl-phosphatidate cytidylyltransferase (EC 2.7.7.41), encoded by 349741.23.peg.1936.
- CDP-1,2-dianteisopentadecanoylglycerol (12-methyl-tetradecanoyl, anteiso-C15) + Glycerol 3-phosphate -> CMP + H+ + Phosphatidylglycerophosphate (12-methyl-tetradecanoyl, anteiso-C15) in the cytosol. anteisopentadecanoyl-CDPdiacylglycerolsn-glycerol-3-phosphate 3-phosphatidyltransferase (EC 2.7.8.5), encoded by 349741.23.peg.16.
- CDP-1,2-dianteisopentadecanoylglycerol (12-methyl-tetradecanoyl, anteiso-C15) + L-serine -> CMP + H+ + Phosphatidylserine (12-methyl-tetradecanoyl, anteiso-C15) in the cytosol. anteisopentadecanoyl-CDPdiacylglycerol-serine O-phosphatidyltransferase (EC 2.7.8.8), encoded by 349741.23.peg.1622.
- H+ + Phosphatidylserine (12-methyl-tetradecanoyl, anteiso-C15) -> CO2 + Phosphatidylethanolamine (12-methyl-tetradecanoyl, anteiso-C15) in the cytosol. anteisopentadecanoyl-phosphatidylserine decarboxylase (EC 4.1.1.65), encoded by 349741.23.peg.1958.
- fa4coa,Anteiso-C15:0 CoA Anteisopentadecanoyl-CoA + Glycerol 3-phosphate + H+ -> 1-anteisopentadecanoyl-sn-glycerol 3-phosphate (12-methyl-tetradecanoyl, anteiso-C15) + CoA in the cytosol. anteisopentadecanoyl-glycerol-3-phosphate O-acyltransferase (EC 2.3.1.15), encoded by 349741.23.peg.939 and 349741.23.peg.315.
- 1-anteisoheptadecanoyl-sn-glycerol 3-phosphate (14-methyl-hexadecanoyl, anteiso-C17) + fa12coa,Anteiso-C17:0 CoA Anteisoheptadecanoyl-CoA -> CoA + 1,2-dianteisoheptadecanoyl-sn-glycerol 3-phosphate (14-methyl-hexadecanoyl, anteiso-C17) in the cytosol. anteisoheptadecanoyl-1-acylglycerol-3-phosphate O-acyltransferase (EC 2.3.1.51), encoded by 349741.23.peg.694.
- CTP + H+ + 1,2-dianteisoheptadecanoyl-sn-glycerol 3-phosphate (14-methyl-hexadecanoyl, anteiso-C17) -> CDP-1,2-dianteisoheptadecanoylglycerol (14-methyl-hexadecanoyl, anteiso-C17) + Diphosphate in the cytosol. anteisoheptadecanoyl-phosphatidate cytidylyltransferase (EC 2.7.7.41), encoded by 349741.23.peg.1936.
- CDP-1,2-dianteisoheptadecanoylglycerol (14-methyl-hexadecanoyl, anteiso-C17) + Glycerol 3-phosphate -> CMP + H+ + Phosphatidylglycerophosphate (14-methyl-hexadecanoyl, anteiso-C17) in the cytosol. anteisoheptadecanoyl-CDPdiacylglycerolsn-glycerol-3-phosphate 3-phosphatidyltransferase (EC 2.7.8.5), encoded by 349741.23.peg.16.
- H2O + Phosphatidylglycerophosphate (14-methyl-hexadecanoyl, anteiso-C17) -> Phosphatidylglycerol (14-methyl-hexadecanoyl, anteiso-C17) + phosphate in the cytosol. anteisoheptadecanoyl-Phosphatidylglycerophosphate phosphohydrolase (EC 3.1.3.27), no gene assigned.
- CDP-1,2-dianteisoheptadecanoylglycerol (14-methyl-hexadecanoyl, anteiso-C17) + L-serine -> CMP + H+ + Phosphatidylserine (14-methyl-hexadecanoyl, anteiso-C17) in the cytosol. anteisoheptadecanoyl-CDPdiacylglycerol-serine O-phosphatidyltransferase (EC 2.7.8.8), encoded by 349741.23.peg.1622.
- H+ + Phosphatidylserine (14-methyl-hexadecanoyl, anteiso-C17) -> CO2 + Phosphatidylethanolamine (14-methyl-hexadecanoyl, anteiso-C17) in the cytosol. anteisoheptadecanoyl-phosphatidylserine decarboxylase (EC 4.1.1.65), encoded by 349741.23.peg.1958.
- fa12coa,Anteiso-C17:0 CoA Anteisoheptadecanoyl-CoA + Glycerol 3-phosphate -> 1-anteisoheptadecanoyl-sn-glycerol 3-phosphate (14-methyl-hexadecanoyl, anteiso-C17) + CoA in the cytosol. anteisoheptadecanoyl-glycerol-3-phosphate O-acyltransferase (EC 2.3.1.15), encoded by 349741.23.peg.939 and 349741.23.peg.315.
- ATP + CoA + Pimelate -> AMP + Pimeloyl-CoA + Diphosphate in the cytosol. 6-carboxyhexanoate-CoA ligase (EC 6.2.1.14), no gene assigned.
- Dodecanoyl-ACP (n-C12:0ACP) + Glycerol 3-phosphate -> 1-acyl-sn-glycerol 3-phosphate(2-) + acyl carrier protein in the cytosol. glycerol-3-phosphate acyltransferase (C12:0) (EC 2.3.1.15), encoded by 349741.23.peg.939 and 349741.23.peg.315.
- 1-acyl-sn-glycerol 3-phosphate(2-) + Dodecanoyl-ACP (n-C12:0ACP) -> acyl carrier protein + 1,2-didodecanoyl-sn-glycerol 3-phosphate in the cytosol. 1-tetradecanoyl-sn-glycerol 3-phosphate O-acyltransferase (n-C12:0) (EC 2.3.1.51), encoded by 349741.23.peg.694.
- CTP + H+ + 1,2-didodecanoyl-sn-glycerol 3-phosphate -> CDP-1,2-didodecanoylglycerol + Diphosphate in the cytosol. CDP-diacylglycerol synthetase (n-C12:0) (EC 2.7.7.41), encoded by 349741.23.peg.1936.
- CDP-1,2-didodecanoylglycerol + Glycerol 3-phosphate -> CMP + H+ + Phosphatidylglycerophosphate (didodecanoyl, n-C12:0) in the cytosol. Phosphatidylglycerol synthase (n-C12:0) (EC 2.7.8.5), encoded by 349741.23.peg.16.
- CDP-1,2-didodecanoylglycerol + L-serine -> CMP + H+ + phosphatidylserine (didodecanoyl, n-C12:0) in the cytosol. Phosphatidylserine syntase (n-C12:0) (EC 2.7.8.8), encoded by 349741.23.peg.1622.
- H+ + phosphatidylserine (didodecanoyl, n-C12:0) -> CO2 + phosphatidylethanolamine (didodecanoyl, n-C12:0) in the cytosol. Phosphatidylserine decarboxylase (n-C12:0) (EC 4.1.1.65), encoded by 349741.23.peg.1958.
- Glycerol 3-phosphate + Myristoyl-ACP (n-C14:0ACP) -> 1-tetradecanoyl-sn-glycerol 3-phosphate + acyl carrier protein in the cytosol. glycerol-3-phosphate acyltransferase (C14:0) (EC 2.3.1.15), encoded by 349741.23.peg.939 and 349741.23.peg.315.
- 1-tetradecanoyl-sn-glycerol 3-phosphate + Myristoyl-ACP (n-C14:0ACP) -> acyl carrier protein + 1,2-ditetradecanoyl-sn-glycerol 3-phosphate in the cytosol. 1-tetradecanoyl-sn-glycerol 3-phosphate O-acyltransferase (n-C14:0) (EC 2.3.1.51), encoded by 349741.23.peg.694.
- Glycerol 3-phosphate + cis-tetradec-7-enoyl-[acyl-carrier protein] (n-C14:1) -> 1-tetradec-7-enoyl-sn-glycerol 3-phosphate + acyl carrier protein in the cytosol. glycerol-3-phosphate acyltransferase (C14:1) (EC 2.3.1.15), encoded by 349741.23.peg.939 and 349741.23.peg.315.
- 1-tetradec-7-enoyl-sn-glycerol 3-phosphate + cis-tetradec-7-enoyl-[acyl-carrier protein] (n-C14:1) -> acyl carrier protein + 1,2-ditetradec-7-enoyl-sn-glycerol 3-phosphate in the cytosol. 1-tetradec-7-enoyl-sn-glycerol 3-phosphate O-acyltransferase (n-C14:1) (EC 2.3.1.51), encoded by 349741.23.peg.694.
- CTP + H+ + 1,2-ditetradec-7-enoyl-sn-glycerol 3-phosphate -> CDP-1,2-ditetradec-7-enoylglycerol + Diphosphate in the cytosol. CDP-diacylglycerol synthetase (n-C14:1) (EC 2.7.7.41), encoded by 349741.23.peg.1936.
- CDP-1,2-ditetradec-7-enoylglycerol + Glycerol 3-phosphate -> CMP + H+ + Phosphatidylglycerophosphate (ditetradec-7-enoyl, n-C14:1) in the cytosol. Phosphatidylglycerol synthase (n-C14:1) (EC 2.7.8.5), encoded by 349741.23.peg.16.
- CDP-1,2-ditetradec-7-enoylglycerol + L-serine -> CMP + H+ + phosphatidylserine (ditetradec-7-enoyl, n-C14:1) in the cytosol. Phosphatidylserine syntase (n-C14:1) (EC 2.7.8.8), encoded by 349741.23.peg.1622.
- H+ + phosphatidylserine (ditetradec-7-enoyl, n-C14:1) -> CO2 + phosphatidylethanolamine (ditetradec-7-enoyl, n-C14:1) in the cytosol. Phosphatidylserine decarboxylase (n-C14:1) (EC 4.1.1.65), encoded by 349741.23.peg.1958.
- Glycerol 3-phosphate + Palmitoyl-ACP (n-C16:0ACP) -> 1-hexadecanoyl-sn-glycerol 3-phosphate + acyl carrier protein in the cytosol. glycerol-3-phosphate acyltransferase (C16:0) (EC 2.3.1.15), encoded by 349741.23.peg.939 and 349741.23.peg.315.
- 1-hexadecanoyl-sn-glycerol 3-phosphate + Palmitoyl-ACP (n-C16:0ACP) -> acyl carrier protein + 1,2-dihexadecanoyl-sn-glycerol 3-phosphate in the cytosol. 1-hexadecanoyl-sn-glycerol 3-phosphate O-acyltransferase (n-C16:0) (EC 2.3.1.51), encoded by 349741.23.peg.694.
- Glycerol 3-phosphate + cis-hexadec-9-enoyl-[acyl-carrier protein] (n-C16:1) -> 1-hexadec-9-enoyl-sn-glycerol 3-phosphate + acyl carrier protein in the cytosol. glycerol-3-phosphate acyltransferase (C16:1) (EC 2.3.1.15), encoded by 349741.23.peg.939 and 349741.23.peg.315.
- 1-hexadec-9-enoyl-sn-glycerol 3-phosphate + cis-hexadec-9-enoyl-[acyl-carrier protein] (n-C16:1) -> acyl carrier protein + 1,2-dihexadec-9-enoyl-sn-glycerol 3-phosphate in the cytosol. 1-hexadec-7-enoyl-sn-glycerol 3-phosphate O-acyltransferase (n-C16:1) (EC 2.3.1.51), encoded by 349741.23.peg.694.
- CTP + H+ + 1,2-dihexadec-9-enoyl-sn-glycerol 3-phosphate -> CDP-1,2-dihexadec-9-enoylglycerol + Diphosphate in the cytosol. CDP-diacylglycerol synthetase (n-C16:1) (EC 2.7.7.41), encoded by 349741.23.peg.1936.
- CDP-1,2-dihexadec-9-enoylglycerol + Glycerol 3-phosphate -> CMP + H+ + Phosphatidylglycerophosphate (dihexadec-9-enoyl, n-C16:1) in the cytosol. Phosphatidylglycerol synthase (n-C16:1) (EC 2.7.8.5), encoded by 349741.23.peg.16.
- CDP-1,2-dihexadec-9-enoylglycerol + L-serine -> CMP + H+ + phosphatidylserine (dihexadec-9-enoyl, n-C16:1) in the cytosol. Phosphatidylserine syntase (n-C16:1) (EC 2.7.8.8), encoded by 349741.23.peg.1622.
- H+ + phosphatidylserine (dihexadec-9-enoyl, n-C16:1) -> CO2 + phosphatidylethanolamine (dihexadec-9enoyl, n-C16:1) in the cytosol. Phosphatidylserine decarboxylase (n-C16:1) (EC 4.1.1.65), encoded by 349741.23.peg.1958.
- Glycerol 3-phosphate + Octadecanoyl-ACP (n-C18:0ACP) -> 1-octadecanoyl-sn-glycerol 3-phosphate + acyl carrier protein in the cytosol. glycerol-3-phosphate acyltransferase (C18:0) (EC 2.3.1.15), encoded by 349741.23.peg.939 and 349741.23.peg.315.
- 1-octadecanoyl-sn-glycerol 3-phosphate + Octadecanoyl-ACP (n-C18:0ACP) -> acyl carrier protein + 1,2-dioctadecanoyl-sn-glycerol 3-phosphate in the cytosol. 1-octadecanoyl-sn-glycerol 3-phosphate O-acyltransferase (n-C18:0) (EC 2.3.1.51), encoded by 349741.23.peg.694.
- Glycerol 3-phosphate + cis-octadec-11-enoyl-[acyl-carrier protein] (n-C18:1) -> 1-octadec-11-enoyl-sn-glycerol 3-phosphate + acyl carrier protein in the cytosol. glycerol-3-phosphate acyltransferase (C18:1) (EC 2.3.1.15), encoded by 349741.23.peg.939 and 349741.23.peg.315.
- 1-octadec-11-enoyl-sn-glycerol 3-phosphate + cis-octadec-11-enoyl-[acyl-carrier protein] (n-C18:1) -> acyl carrier protein + 1,2-dioctadec-11-enoyl-sn-glycerol 3-phosphate in the cytosol. 1-octadec-7-enoyl-sn-glycerol 3-phosphate O-acyltransferase (n-C18:1) (EC 2.3.1.51), encoded by 349741.23.peg.694.
- CTP + H+ + 1,2-dioctadec-11-enoyl-sn-glycerol 3-phosphate -> CDP-1,2-dioctadec-11-enoylglycerol + Diphosphate in the cytosol. CDP-diacylglycerol synthetase (n-C18:1) (EC 2.7.7.41), encoded by 349741.23.peg.1936.
- CDP-1,2-dioctadec-11-enoylglycerol + Glycerol 3-phosphate -> CMP + H+ + Phosphatidylglycerophosphate (dioctadec-11-enoyl, n-C18:1) in the cytosol. Phosphatidylglycerol synthase (n-C18:1) (EC 2.7.8.5), encoded by 349741.23.peg.16.
- CDP-1,2-dioctadec-11-enoylglycerol + L-serine -> CMP + H+ + phosphatidylserine (dioctadec-11-enoyl, n-C18:1) in the cytosol. Phosphatidylserine syntase (n-C18:1) (EC 2.7.8.8), encoded by 349741.23.peg.1622.
- H+ + phosphatidylserine (dioctadec-11-enoyl, n-C18:1) -> CO2 + phosphatidylethanolamine (dioctadec-11-enoyl, n-C18:1) in the cytosol. Phosphatidylserine decarboxylase (n-C18:1) (EC 4.1.1.65), encoded by 349741.23.peg.1958.
- CTP + Glycerol 3-phosphate + H+ -> CDPglycerol + Diphosphate in the cytosol. glycerol-3-phosphate cytidylyltransferase (EC 2.7.7.39), encoded by 349741.23.peg.2069.
- Glycerol 3-phosphate + NAD+ <-> Dihydroxyacetone phosphate + H+ + NADH in the cytosol. Glycerol-3-Phosphate Dehydrogenase (NAD) (EC 1.1.1.94), encoded by 349741.23.peg.938.
- Dihydroxyacetone phosphate + H2O -> glycerone + phosphate in the cytosol. Alkaline Phosphatase (EC 3.1.3.1), encoded by 349741.23.peg.1029.
- Glycerol 3-phosphate + NADP+ -> Dihydroxyacetone phosphate + H+ + NADPH in the cytosol. glycerol-3-phosphate dehydrogenase (NADP) (EC 1.1.1.94), encoded by 349741.23.peg.938.

Subsystem: Glycerophospholipid metabolism